gapfilled_cpd00345_c0 (C-CoMP-STC/GEM-mit1002): Reactions with no subsystem (part 1 of 2)
Organism: an organism or community that the file does not name
315 reactions and 235 genes.

reaction | equation | compartment | EC | gene rule | PMID
rxn05250_c0: FACOAL160(ISO) | ATP + CoA + fa6 → PPi + AMP + fa6coa | cytosol | 6.2.1.3 | 2502 or 3251 or 2279 or 2454 or 744 or 2455 or 781 | -
rxn10210_c0: isohexadecanoyl-glycerol-3-phosphate O-acyltransferase | Glycerol-3-phosphate + fa6coa → CoA + 1-isohexadecanoyl-sn-glycerol 3-phosphate | cytosol | 2.3.1.15 | 3918 | -
rxn05457_c0: [Acyl-carrier-protein] acetyltransferase | CoA + Myristoyl-ACP ⇌ Myristoyl-CoA + ACP | cytosol | - | 1663 | -
rxn08441_c0: myristoyl-CoA hydrolase | H2O + Myristoyl-CoA → CoA + H+ + Myristic acid | cytosol | 3.1.2.2 | 1938 | -
rxn08839_c0: Lysophospholipase L2 (2-acylglycerophosphoethanolamine, n-C14:0) | H2O + 2-Acyl-sn-glycero-3-phosphoethanolamine tetradecanoyl ⇌ H+ + Glycerophosphoethanolamine + Myristic acid | cytosol | 3.1.1.5 | 465 or 1262 or 2939 | -
rxn08807_c0: Lysophospholipase L1 (2-acylglycerophosphoethanolamine, n-C16:1) (periplasm) | H2O + 1-Acyl-sn-glycero-3-phosphoethanolamine hexadec-9-enoyl ⇌ H+ + Glycerophosphoethanolamine + hexadecenoate | cytosol | 3.1.1.5 | 465 or 1262 or 2939 | -
rxn08838_c0: Lysophospholipase L2 (2-acylglycerophosphoethanolamine, n-C12:0) | H2O + 2-Acyl-sn-glycero-3-phosphoethanolamine dodecanoyl ⇌ H+ + Glycerophosphoethanolamine + ddca | cytosol | 3.1.1.5 | 465 or 1262 or 2939 | -
rxn08809_c0: Lysophospholipase L1 (2-acylglycerophosphoethanolamine, n-C18:1) (periplasm) | H2O + L-2-Lysophosphatidylethanolamine ⇌ H+ + Glycerophosphoethanolamine + octadecenoate | cytosol | 3.1.1.5 | 465 or 1262 or 2939 | -
rxn08841_c0: Lysophospholipase L2 (2-acylglycerophosphoethanolamine, n-C16:0) | H2O + 2-Acyl-sn-glycero-3-phosphoethanolamine (n-C16:0) ⇌ H+ + Palmitate + Glycerophosphoethanolamine | cytosol | 3.1.1.5 | 465 or 1262 or 2939 | -
rxn08799_c0: Lysophospholipase L1 (2-acylglycerophosphotidate, n-C16:0) (periplasm) | H2O + 1-hexadecanoyl-sn-glycerol 3-phosphate ⇌ 2 H+ + Glycerol-3-phosphate + Palmitate | cytosol | 3.1.1.5 | 465 or 1262 or 2939 | -
rxn10262_c0: isopentadecanoyl-CDPdiacylglycerol:sn-glycerol-3-phosphate 3-phosphatidyltransferase | Glycerol-3-phosphate + CDP-1,2-diisopentadecanoylglycerol ⇌ CMP + Diisopentadecanoylphosphatidylglycerophosphate | cytosol | 2.7.8.5 | 2069 | -
rxn10268_c0: isopentadecanoyl-Phosphatidylglycerophosphate phosphohydrolase | H2O + Diisopentadecanoylphosphatidylglycerophosphate → Phosphate + H+ + Diisopentadecanoylphosphatidylglycerol | cytosol | 3.1.3.27 | 2604 | -
rxn10209_c0: anteisopentadecanoyl-glycerol-3-phosphate O-acyltransferase | Glycerol-3-phosphate + fa4coa → CoA + 1-anteisopentadecanoyl-sn-glycerol 3-phosphate | cytosol | 2.3.1.15 | 3918 | -
rxn10205_c0: isoheptadecanoyl-glycerol-3-phosphate O-acyltransferase | Glycerol-3-phosphate + fa11coa → CoA + 1-isoheptadecanoyl-sn-glycerol 3-phosphate | cytosol | 2.3.1.15 | 3918 | -
rxn08817_c0: Lysophospholipase L2 (2-acylglycerophosphotidate, n-C12:0) | H2O + 2-dodecanoyl-sn-glycerol 3-phosphate ⇌ 2 H+ + Glycerol-3-phosphate + ddca | cytosol | 3.1.1.5 | 465 or 1262 or 2939 | -
rxn08796_c0: Lysophospholipase L1 (2-acylglycerophosphotidate, n-C12:0) (periplasm) | H2O + 1-dodecanoyl-sn-glycerol 3-phosphate ⇌ H+ + Glycerol-3-phosphate + ddca | cytosol | 3.1.1.5 | 465 or 1262 or 2939 | -
rxn08823_c0: Lysophospholipase L2 (2-acylglycerophosphotidate, n-C18:1) | H2O + 2-octadec-11-enoyl-sn-glycerol 3-phosphate ⇌ 2 H+ + Glycerol-3-phosphate + octadecenoate | cytosol | 3.1.1.5 | 465 or 1262 or 2939 | -
rxn08802_c0: Lysophospholipase L1 (2-acylglycerophosphotidate, n-C18:1) (periplasm) | H2O + 1-octadec-11-enoyl-sn-glycerol 3-phosphate ⇌ 2 H+ + Glycerol-3-phosphate + octadecenoate | cytosol | 3.1.1.5 | 465 or 1262 or 2939 | -
rxn10263_c0: anteisopentadecanoyl-CDPdiacylglycerol:sn-glycerol-3-phosphate 3-phosphatidyltransferase | Glycerol-3-phosphate + CDP-1,2-dianteisopentadecanoylglycerol ⇌ CMP + Dianteisopentadecanoylphosphatidylglycerophosphate | cytosol | 2.7.8.5 | 2069 | -
rxn10269_c0: anteisopentadecanoyl-Phosphatidylglycerophosphate phosphohydrolase | H2O + Dianteisopentadecanoylphosphatidylglycerophosphate → Phosphate + H+ + Dianteisopentadecanoylphosphatidylglycerol | cytosol | 3.1.3.27 | 2604 | -
rxn08551_c0: glycerol-3-phosphate acyltransferase (C18:0) | H+ + Glycerol-3-phosphate + Octadecanoyl-ACP → ACP + 1-octadecanoyl-sn-glycerol 3-phosphate | cytosol | 2.3.1.15 | 3918 | -
rxn05459_c0: stearyl-ACP:[acyl-carrier-protein] transferase | CoA + H+ + Octodecanoyl-ACP ⇌ strcoa + ACP | cytosol | 2.3.1.3 | 1663 | -
rxn08017_c0: acyl-[acyl-carrier-protein] synthetase  (n-C16:1) | ATP + ACP + hexadecenoate → PPi + AMP + 2 H+ + Hexadecenoyl-ACP | cytosol | 6.2.1.20 | 1665 | -
rxn08550_c0: glycerol-3-phosphate acyltransferase (C16:1) | 2 H+ + Glycerol-3-phosphate + Hexadecenoyl-ACP → ACP + 1-hexadec-9-enoyl-sn-glycerol 3-phosphate | cytosol | 2.3.1.15 | 3918 | -
rxn08020_c0: laurate-[acyl-carrier-protein] ligase | ATP + ddca + ACP → PPi + AMP + H+ + Dodecanoyl-ACP | cytosol | 6.2.1.20 | 1665 | -
rxn08546_c0: glycerol-3-phosphate acyltransferase (C12:0) | Glycerol-3-phosphate + Dodecanoyl-ACP → ACP + 1-dodecanoyl-sn-glycerol 3-phosphate | cytosol | 2.3.1.15 | 3918 or 1665 | -
rxn08015_c0: acyl-[acyl-carrier-protein] synthetase  (n-C14:1) | ATP + ACP + tetradecenoate → PPi + AMP + 2 H+ + Tetradecenoyl-ACP | cytosol | 6.2.1.20 | 1665 | -
rxn08548_c0: glycerol-3-phosphate acyltransferase (C14:1) | 2 H+ + Glycerol-3-phosphate + Tetradecenoyl-ACP → ACP + 1-tetradec-7-enoyl-sn-glycerol 3-phosphate | cytosol | 2.3.1.15 | 1665 or 3918 | -
bio1: GramNegativeBiomass | 0.031 DNA + 0.563 Protein + 0.21 mRNA + 0.00280458 CoA + 0.00280458 ACP + 0.00280458 NAD + 0.00280458 NADP + 0.00280458 K+ + 0.00280458 Mg + 0.00280458 fe3 + 0.00280458 Ca2+ + 0.00280458 Cl- + 0.00280458 Co2+ + 0.00280458 Cu2+ + 0.00280458 FAD + 0.00280458 Fe2+ + 0.00280458 Mn2+ + 0.00280458 Sulfate + 0.00280458 Zn2+ + 0.00280458 Pyridoxal phosphate + 0.00280458 Riboflavin + 0.00280458 S-Adenosyl-L-methionine + 0.00280458 10-Formyltetrahydrofolate + 0.00280458 Tetrahydrofolate + 0.00280458 5-Methyltetrahydrofolate + 0.00280458 GSH + 0.00280458 Heme + 0.00280458 Siroheme + 0.00280458 Spermidine + 0.00280458 Putrescine + 0.00280458 TPP + 0.00280458 Ubiquinone-8 + 0.00280458 2-Demethylmenaquinone 8 + 0.00280458 Menaquinone 8 + 0.00280458 Calomide + 0.00280458 BIOT + 0.00280458 UDP-N-acetylglucosamine + 0.00280458 FMN + 0.0311018 Stearoylcardiolipin (B. subtilis) + 0.0311018 Phosphatidylglycerol dioctadecanoyl + 0.0311018 phosphatidylethanolamine dioctadecanoyl + 0.0250024 core oligosaccharide lipid A + 0.0250024 Bactoprenyl diphosphate + 0.0250024 Peptidoglycan polymer (n subunits) + 40 ATP + 40 H2O → 0.00280458 apo-ACP + 39.9972 Phosphate + 0.00280458 Dimethylbenzimidazole + 0.00280458 Cobinamide + 0.0250024 Peptidoglycan polymer (n-1 subunits) + 40 ADP + 40 H+ + Biomass | cytosol | - | - | -
rxn10199_c0: Peptidoglycan subunit synthesis | Undecaprenyl-diphospho-N-acetylmuramoyl--N-acetylglucosamine-L-ala-D-glu-meso-2-6-diaminopimeloyl-D-ala-D-ala + Peptidoglycan polymer (n-1 subunits) ⇌ Bactoprenyl diphosphate + Peptidoglycan polymer (n subunits) | cytosol | - | 392 or 438 | -
rxn08798_c0: Lysophospholipase L1 (2-acylglycerophosphotidate, n-C14:1) (periplasm) | H2O + 1-tetradec-7-enoyl-sn-glycerol 3-phosphate → 2 H+ + Glycerol-3-phosphate + tetradecenoate | cytosol | 3.1.1.5 | 465 or 1262 or 2939 | -
rxn09111_c0: Phosphatidylglycerol synthase (n-C16:0) | Glycerol-3-phosphate + CDP-1,2-dihexadecanoylglycerol ⇌ CMP + Phosphatidylglycerophosphate dihexadecanoyl | cytosol | 2.7.8.5 | 2069 | -
rxn09104_c0: phosphatidylglycerol phosphate phosphatase (n-C16:0) | H2O + Phosphatidylglycerophosphate dihexadecanoyl → Phosphate + H+ + Phosphatidylglycerol dihexadecanoyl | cytosol | 3.1.3.27 | 2604 | -
rxn08120_c0: apolipoprotein N-acyltransferase (phosphatidylglycerol, periplasm) | applipoprotein + Phosphatidylglycerol dihexadecanoyl ⇌ H+ + Lipoprotein + 2-Acyl-sn-glycero-3-phosphoglycerol hexadecanoyl | cytosol | - | 1423 | -
rxn08119_c0: apolipoprotein N-acyltransferase (phosphatidylethanolamine, periplasm) | applipoprotein + phosphatidylethanolamine dihexadecanoyl ⇌ H+ + Lipoprotein + 2-Acyl-sn-glycero-3-phosphoethanolamine (n-C16:0) | cytosol | - | 1423 | -
rxn08848_c0: Lysophospholipase L2 (2-acylglycerophosphoglycerol, n-C16:0) | H2O + 2-Acyl-sn-glycero-3-phosphoglycerol hexadecanoyl ⇌ H+ + Palmitate + Glycerophosphoglycerol | cytosol | 3.1.1.5 | 465 or 1262 or 2939 | -
rxn08820_c0: Lysophospholipase L2 (2-acylglycerophosphotidate, n-C16:0) | H2O + 2-hexadecanoyl-sn-glycerol 3-phosphate ⇌ 2 H+ + Glycerol-3-phosphate + Palmitate | cytosol | 3.1.1.5 | 465 or 1262 or 2939 | -
rxn09114_c0: Phosphatidylglycerol synthase (n-C18:1) | Glycerol-3-phosphate + CDP-1,2-dioctadec-11-enoylglycerol ⇌ CMP + Phosphatidylglycerophosphate dioctadec-11-enoyl | cytosol | 2.7.8.5 | 2069 | -
rxn09107_c0: phosphatidylglycerol phosphate phosphatase (n-C18:1) | H2O + Phosphatidylglycerophosphate dioctadec-11-enoyl → Phosphate + H+ + Phosphatidylglycerol dioctadec-11-enoyl | cytosol | 3.1.3.27 | 2604 | -
rxn08822_c0: Lysophospholipase L2 (2-acylglycerophosphotidate, n-C18:0) | H2O + 2-octadecanoyl-sn-glycerol 3-phosphate ⇌ 2 H+ + Glycerol-3-phosphate + ocdca | cytosol | 3.1.1.5 | 465 or 1262 or 2939 | -
rxn10208_c0: isopentadecanoyl-glycerol-3-phosphate O-acyltransferase | Glycerol-3-phosphate + fa3coa → CoA + 1-isopentadecanoyl-sn-glycerol 3-phosphate | cytosol | 2.3.1.15 | 3918 | -
rxn08801_c0: Lysophospholipase L1 (2-acylglycerophosphotidate, n-C18:0) (periplasm) | H2O + 1-octadecanoyl-sn-glycerol 3-phosphate ⇌ H+ + Glycerol-3-phosphate + ocdca | cytosol | 3.1.1.5 | 465 or 1262 or 2939 | -
rxn10264_c0: isohexadecanoyl-CDPdiacylglycerol:sn-glycerol-3-phosphate 3-phosphatidyltransferase | Glycerol-3-phosphate + CDP-1,2-diisohexadecanoylglycerol ⇌ CMP + Diisohexadecanoylphosphatidylglycerophosphate | cytosol | 2.7.8.5 | 2069 | -
rxn10270_c0: isohexadecanoyl-Phosphatidylglycerophosphate phosphohydrolase | H2O + Diisohexadecanoylphosphatidylglycerophosphate → Phosphate + H+ + Diisohexadecanoylphosphatidylglycerol | cytosol | 3.1.3.27 | 2604 | -
rxn08821_c0: Lysophospholipase L2 (2-acylglycerophosphotidate, n-C16:1) | H2O + 2-hexadec-9-enoyl-sn-glycerol 3-phosphate ⇌ 2 H+ + Glycerol-3-phosphate + hexadecenoate | cytosol | 3.1.1.5 | 465 or 1262 or 2939 | -
rxn08557_c0: glycerol-3-phosphate dehydrogenase (menaquinone-8) | Glycerol-3-phosphate + Menaquinone 8 → Glycerone-phosphate + Menaquinol 8 | cytosol | 1.1.99.5 | 193 | -
rxn00743_c0: Glycerone phosphate phosphohydrolase (alkaline optimum) | H2O + Glycerone-phosphate → Phosphate + Glycerone | cytosol | 3.1.3.1, 3.1.3.2 | 2338 or 2948 or 2731 | -
rxn08527_c0: fumarate reductase | Fumarate + Menaquinol 8 ⇌ Succinate + Menaquinone 8 | cytosol | 1.3.99.1 | 1866 and 1865 | -
rxn08528_c0: fumarate reductase | Fumarate + 2-Demethylmenaquinol 8 ⇌ Succinate + 2-Demethylmenaquinone 8 | cytosol | 1.3.99.1 | 1866 and 1865 | -
rxn08976_c0: quinone reductase | NADH + H+ + 2-Demethylmenaquinone 8 → NAD + 2-Demethylmenaquinol 8 | cytosol | 1.6.5.2, 1.6.5.3 | 3764 | -
rxn08971_c0: NADH dehydrogenase (menaquinone-8 & 0 protons) | NADH + H+ + Menaquinone 8 → NAD + Menaquinol 8 | cytosol | 1.6.5.3 | 3764 | -
rxn08336_c0: dihydroorotic acid (menaquinone-8) | S-Dihydroorotate + Menaquinone 8 → Orotate + Menaquinol 8 | cytosol | 1.3.3.1 | 1954 | -
rxn08793_c0: L-Lactate dehydrogenase (menaquinone) | L-Lactate + Menaquinone 8 → Pyruvate + Menaquinol 8 | cytosol | 1.1.2.3 | 3189 or 3602 or 3221 | -
rxn00460_c0: UTP:pyruvate 2-O-phosphotransferase | Pyruvate + UTP → UDP + Phosphoenolpyruvate + H+ | cytosol | 2.7.1.40 | 2326 | -
rxn00411_c0: CTP:pyruvate 2-O-phosphotransferase | Pyruvate + CTP → Phosphoenolpyruvate + H+ + CDP | cytosol | 2.7.1.40 | 2326 | -
rxn09113_c0: Phosphatidylglycerol synthase (n-C18:0) | Glycerol-3-phosphate + CDP-1,2-dioctadecanoylglycerol ⇌ CMP + Phosphatidylglycerophosphate dioctadecanoyl | cytosol | 2.7.8.5 | 2069 | -
rxn09106_c0: phosphatidylglycerol phosphate phosphatase (n-C18:0) | H2O + Phosphatidylglycerophosphate dioctadecanoyl → Phosphate + H+ + Phosphatidylglycerol dioctadecanoyl | cytosol | 3.1.3.27 | 2604 | -
rxn08547_c0: glycerol-3-phosphate acyltransferase (C14:0) | Glycerol-3-phosphate + Myristoyl-ACP → ACP + 1-tetradecanoyl-sn-glycerol 3-phosphate | cytosol | 2.3.1.15 | 3918 | -
rxn08084_c0: 1-tetradecanoyl-sn-glycerol 3-phosphate O-acyltransferase (n-C14:0) | H+ + Myristoyl-ACP + 1-tetradecanoyl-sn-glycerol 3-phosphate → ACP + 1,2-ditetradecanoyl-sn-glycerol 3-phosphate | cytosol | 2.3.1.51 | 3084 | -
rxn08307_c0: CDP-diacylglycerol synthetase (n-C14:0) | CTP + 1,2-ditetradecanoyl-sn-glycerol 3-phosphate → PPi + H+ + CDP-1,2-ditetradecanoylglycerol | cytosol | 2.7.7.41 | 983 | -
rxn09206_c0: Phosphatidylserine syntase (n-C14:0) | L-Serine + CDP-1,2-ditetradecanoylglycerol → CMP + 2 H+ + phosphatidylserine ditetradecanoyl | cytosol | 2.7.8.8 | 2578 | -
rxn09198_c0: Phosphatidylserine decarboxylase (n-C14:0) | 2 H+ + phosphatidylserine ditetradecanoyl → CO2 + phosphatidylethanolamine ditetradecanoyl | cytosol | 4.1.1.65 | 480 | -
rxn09109_c0: Phosphatidylglycerol synthase (n-C14:0) | Glycerol-3-phosphate + CDP-1,2-ditetradecanoylglycerol ⇌ CMP + Phosphatidylglycerophosphate ditetradecanoyl | cytosol | 2.7.8.5 | 2069 | -
rxn09102_c0: phosphatidylglycerol phosphate phosphatase (n-C14:0) | H2O + Phosphatidylglycerophosphate ditetradecanoyl → Phosphate + H+ + Phosphatidylglycerol ditetradecanoyl | cytosol | 3.1.3.27 | 2604 | -
rxn08797_c0: Lysophospholipase L1 (2-acylglycerophosphotidate, n-C14:0) (periplasm) | H2O + 1-tetradecanoyl-sn-glycerol 3-phosphate ⇌ H+ + Glycerol-3-phosphate + Myristic acid | cytosol | 3.1.1.5 | 465 or 1262 or 2939 | -
rxn10207_c0: isotetradecanoyl-glycerol-3-phosphate O-acyltransferase | Glycerol-3-phosphate + fa1coa → CoA + 1-isotetradecanoyl-sn-glycerol 3-phosphate | cytosol | 2.3.1.15 | 3918 | -
rxn10203_c0: myristoyl-glycerol-3-phosphate O-acyltransferase | Glycerol-3-phosphate + Myristoyl-CoA → CoA + 1-tetradecanoyl-sn-glycerol 3-phosphate | cytosol | 2.3.1.15 | 3918 | -
rxn08552_c0: glycerol-3-phosphate acyltransferase (C18:1) | 2 H+ + Glycerol-3-phosphate + Octadecenoyl-ACP → ACP + 1-octadec-11-enoyl-sn-glycerol 3-phosphate | cytosol | 2.3.1.15 | 3918 | -
rxn08089_c0: 1-octadec-7-enoyl-sn-glycerol 3-phosphate O-acyltransferase (n-C18:1) | H+ + Octadecenoyl-ACP + 1-octadec-11-enoyl-sn-glycerol 3-phosphate → ACP + 1,2-dioctadec-11-enoyl-sn-glycerol 3-phosphate | cytosol | 2.3.1.51 | 3084 | -
rxn08300_c0: diacylglycerol kinase (n-C18:1) | ATP + 1,2-Diacyl-sn-glycerol dioctadec-11-enoyl ⇌ ADP + 1,2-dioctadec-11-enoyl-sn-glycerol 3-phosphate | cytosol | 2.7.1.107 | 2042 or 292 | -
rxn08312_c0: CDP-diacylglycerol synthetase (n-C18:1) | CTP + 1,2-dioctadec-11-enoyl-sn-glycerol 3-phosphate → PPi + H+ + CDP-1,2-dioctadec-11-enoylglycerol | cytosol | 2.7.7.41 | 983 | -
rxn09211_c0: Phosphatidylserine syntase (n-C18:1) | L-Serine + CDP-1,2-dioctadec-11-enoylglycerol → CMP + 2 H+ + phosphatidylserine dioctadec-11-enoyl | cytosol | 2.7.8.8 | 2578 | -
rxn09203_c0: Phosphatidylserine decarboxylase (n-C18:1) | 2 H+ + phosphatidylserine dioctadec-11-enoyl → CO2 + phosphatidylethanolamine dioctadec-11-enoyl | cytosol | 4.1.1.65 | 480 | -
rxn09110_c0: Phosphatidylglycerol synthase (n-C14:1) | Glycerol-3-phosphate + CDP-1,2-ditetradec-7-enoylglycerol ⇌ CMP + Phosphatidylglycerophosphate ditetradec-7-enoyl | cytosol | 2.7.8.5 | 2069 | -
rxn09103_c0: phosphatidylglycerol phosphate phosphatase (n-C14:1) | H2O + Phosphatidylglycerophosphate ditetradec-7-enoyl → Phosphate + H+ + Phosphatidylglycerol ditetradec-7-enoyl | cytosol | 3.1.3.27 | 2604 | -
rxn08818_c0: Lysophospholipase L2 (2-acylglycerophosphotidate, n-C14:0) | H2O + 2-tetradecanoyl-sn-glycerol 3-phosphate ⇌ 2 H+ + Glycerol-3-phosphate + Myristic acid | cytosol | 3.1.1.5 | 465 or 1262 or 2939 | -
rxn08668_c0: Glycerophosphodiester phosphodiesterase (Glycerophosphoserine) | H2O + Glycerophosphoserine ⇌ L-Serine + H+ + Glycerol-3-phosphate | cytosol | 3.1.4.46 | 478 | -
rxn10231_c0: isohexadecanoyl-CDPdiacylglycerol-serine O-phosphatidyltransferase | L-Serine + CDP-1,2-diisohexadecanoylglycerol → CMP + 2 H+ + Diisohexadecanoylphosphatidylserine | cytosol | 2.7.8.8 | 2578 | -
rxn10237_c0: isohexadecanoyl-phosphatidylserine decarboxylase | 2 H+ + Diisohexadecanoylphosphatidylserine → CO2 + Diisohexadecanoylphosphatidylethanolamine | cytosol | 4.1.1.65 | 480 | -
rxn10228_c0: isotetradecanoyl-CDPdiacylglycerol-serine O-phosphatidyltransferase | L-Serine + CDP-1,2-diisotetradecanoylglycerol → CMP + 2 H+ + Diisotetradecanoylphosphatidylserine | cytosol | 2.7.8.8 | 2578 | -
rxn10234_c0: isotetradecanoyl-phosphatidylserine decarboxylase | 2 H+ + Diisotetradecanoylphosphatidylserine → CO2 + Diisotetradecanoylphosphatidylethanolamine | cytosol | 4.1.1.65 | 480 | -
rxn09209_c0: Phosphatidylserine syntase (n-C16:1) | L-Serine + CDP-1,2-dihexadec-9-enoylglycerol → CMP + 2 H+ + phosphatidylserine dihexadec-9-enoyl | cytosol | 2.7.8.8 | 2578 | -
rxn09201_c0: Phosphatidylserine decarboxylase (n-C16:1) | 2 H+ + phosphatidylserine dihexadec-9-enoyl → CO2 + phosphatidylethanolamine dihexadec-9enoyl | cytosol | 4.1.1.65 | 480 | -
rxn10230_c0: anteisopentadecanoyl-CDPdiacylglycerol-serine O-phosphatidyltransferase | L-Serine + CDP-1,2-dianteisopentadecanoylglycerol → CMP + 2 H+ + Dianteisopentadecanoylphosphatidylserine | cytosol | 2.7.8.8 | 2578 | -
rxn10236_c0: anteisopentadecanoyl-phosphatidylserine decarboxylase | 2 H+ + Dianteisopentadecanoylphosphatidylserine → CO2 + Dianteisopentadecanoylphosphatidylethanolamine | cytosol | 4.1.1.65 | 480 | -
rxn10227_c0: anteisoheptadecanoyl-CDPdiacylglycerol-serine O-phosphatidyltransferase | L-Serine + CDP-1,2-dianteisoheptadecanoylglycerol → CMP + 2 H+ + Dianteisoheptadecanoylphosphatidylserine | cytosol | 2.7.8.8 | 2578 | -
rxn10233_c0: anteisoheptadecanoyl-phosphatidylserine decarboxylase | 2 H+ + Dianteisoheptadecanoylphosphatidylserine → CO2 + Dianteisoheptadecanoylphosphatidylethanolamine | cytosol | 4.1.1.65 | 480 | -
rxn09210_c0: Phosphatidylserine syntase (n-C18:0) | L-Serine + CDP-1,2-dioctadecanoylglycerol → CMP + 2 H+ + phosphatidylserine dioctadecanoyl | cytosol | 2.7.8.8 | 2578 | -
rxn09202_c0: Phosphatidylserine decarboxylase (n-C18:0) | 2 H+ + phosphatidylserine dioctadecanoyl → CO2 + phosphatidylethanolamine dioctadecanoyl | cytosol | 4.1.1.65 | 480 | -
rxn09205_c0: Phosphatidylserine syntase (n-C12:0) | L-Serine + CDP-1,2-didodecanoylglycerol → CMP + 2 H+ + phosphatidylserine didodecanoyl | cytosol | 2.7.8.8 | 2578 | -
rxn09197_c0: Phosphatidylserine decarboxylase (n-C12:0) | 2 H+ + phosphatidylserine didodecanoyl → CO2 + phosphatidylethanolamine didodecanoyl | cytosol | 4.1.1.65 | 480 | -
rxn10229_c0: isopentadecanoyl-CDPdiacylglycerol-serine O-phosphatidyltransferase | L-Serine + CDP-1,2-diisopentadecanoylglycerol → CMP + 2 H+ + Diisopentadecanoylphosphatidylserine | cytosol | 2.7.8.8 | 2578 | -
rxn10235_c0: isopentadecanoyl-phosphatidylserine decarboxylase | 2 H+ + Diisopentadecanoylphosphatidylserine → CO2 + Diisopentadecanoylphosphatidylethanolamine | cytosol | 4.1.1.65 | 480 | -
rxn10226_c0: isoheptadecanoyl-CDPdiacylglycerol-serine O-phosphatidyltransferase | L-Serine + CDP-1,2-diisoheptadecanoylglycerol → CMP + 2 H+ + Diisoheptadecanoylphosphatidylserine | cytosol | 2.7.8.8 | 2578 | -
rxn10232_c0: isoheptadecanoyl-phosphatidylserine decarboxylase | 2 H+ + Diisoheptadecanoylphosphatidylserine → CO2 + Diisoheptadecanoylphosphatidylethanolamine | cytosol | 4.1.1.65 | 480 | -
rxn09207_c0: Phosphatidylserine syntase (n-C14:1) | L-Serine + CDP-1,2-ditetradec-7-enoylglycerol → CMP + 2 H+ + phosphatidylserine ditetradec-7-enoyl | cytosol | 2.7.8.8 | 2578 | -
rxn09199_c0: Phosphatidylserine decarboxylase (n-C14:1) | 2 H+ + phosphatidylserine ditetradec-7-enoyl → CO2 + phosphatidylethanolamine ditetradec-7-enoyl | cytosol | 4.1.1.65 | 480 | -
rxn09208_c0: Phosphatidylserine syntase (n-C16:0) | L-Serine + CDP-1,2-dihexadecanoylglycerol → CMP + 2 H+ + phosphatidylserine dihexadecanoyl | cytosol | 2.7.8.8 | 2578 | -
rxn09200_c0: Phosphatidylserine decarboxylase (n-C16:0) | 2 H+ + phosphatidylserine dihexadecanoyl → CO2 + phosphatidylethanolamine dihexadecanoyl | cytosol | 4.1.1.65 | 480 | -
rxn05296_c0: Protein synthesis (B. subtilis) | 0.388589 L-Glutamate + 0.904338 Glycine + 0.759012 L-Alanine + 0.506271 L-Lysine + 0.356206 L-Aspartate + 0.437557 L-Arginine + 0.388589 L-Glutamine + 0.318295 L-Serine + 0.226677 L-Methionine + 0.0837204 L-Tryptophan + 0.274066 L-Phenylalanine + 0.21404 L-Tyrosine + 0.135058 L-Cysteine + 0.665814 L-Leucine + 0.140587 L-Histidine + 0.326983 L-Proline + 0.356206 L-Asparagine + 0.624744 L-Valine + 0.374372 L-Threonine + 0.428869 L-Isoleucine ⇌ Protein + 7.91 H2O | cytosol | - | (2689 and 1182 and 2406 and 5 and 3696 and 2415 and 3614 and 369 and 561 and 3474 and 3476 and 978 and 716 and 3479 and 1541 and 1538 and 3471 and 793 and 1289 and 373 and 1660 and 1540 and 370 and 365 and 792 and 366 and 3090 and 3045 and 1159 and 3482 and 4011 and 3695 and 424 and 368 and 3480 and 2652 and 3473 and 1271 and 367 and 1780 and 51 and 1100 and 372 and 18 and 2655 and 375 and 1268 and 3615 and 3477 and 6 and 1327 and 3478 and 3697 and 3609 and 1572 and 1702 and 3475 and 3467 and 3469 and 1354 and 3546 and 50 and 3610 and 1571 and 3470 and 371 and 2091 and 374 and 560 and 3481) or 994 or 1445 or 3616 or 3613 | -
rxn10206_c0: anteisoheptadecanoyl-glycerol-3-phosphate O-acyltransferase | Glycerol-3-phosphate + fa12coa → CoA + 1-anteisoheptadecanoyl-sn-glycerol 3-phosphate | cytosol | 2.3.1.15 | 3918 | -
rxn10202_c0: glycerol-3-phosphate: acyl-coa acyltransferase (16:0) | H+ + Glycerol-3-phosphate + Palmitoyl-CoA → CoA + 1-hexadecanoyl-sn-glycerol 3-phosphate | cytosol | 2.3.1.15 | 3918 | -
rxn10260_c0: anteisoheptadecanoyl-CDPdiacylglycerol:sn-glycerol-3-phosphate 3-phosphatidyltransferase | Glycerol-3-phosphate + CDP-1,2-dianteisoheptadecanoylglycerol ⇌ CMP + Dianteisoheptadecanoylphosphatidylglycerophosphate | cytosol | 2.7.8.5 | 2069 | -
rxn10266_c0: anteisoheptadecanoyl-Phosphatidylglycerophosphate phosphohydrolase | H2O + Dianteisoheptadecanoylphosphatidylglycerophosphate → Phosphate + H+ + Dianteisoheptadecanoylphosphatidylglycerol | cytosol | 3.1.3.27 | 2604 | -
rxn10259_c0: isoheptadecanoyl-CDPdiacylglycerol:sn-glycerol-3-phosphate 3-phosphatidyltransferase | Glycerol-3-phosphate + CDP-1,2-diisoheptadecanoylglycerol ⇌ CMP + Diisoheptadecanoylphosphatidylglycerophosphate | cytosol | 2.7.8.5 | 2069 | -
rxn10265_c0: isoheptadecanoyl-Phosphatidylglycerophosphate phosphohydrolase | H2O + Diisoheptadecanoylphosphatidylglycerophosphate → Phosphate + H+ + Diisoheptadecanoylphosphatidylglycerol | cytosol | 3.1.3.27 | 2604 | -
rxn08549_c0: glycerol-3-phosphate acyltransferase (C16:0) | 2 H+ + Glycerol-3-phosphate + Palmitoyl-ACP → ACP + 1-hexadecanoyl-sn-glycerol 3-phosphate | cytosol | 2.3.1.15 | 3918 or 1665 | -
rxn08800_c0: Lysophospholipase L1 (2-acylglycerophosphotidate, n-C16:1) (periplasm) | H2O + 1-hexadec-9-enoyl-sn-glycerol 3-phosphate ⇌ 2 H+ + Glycerol-3-phosphate + hexadecenoate | cytosol | 3.1.1.5 | 465 or 1262 or 2939 | -
rxn10261_c0: isotetradecanoyl-CDPdiacylglycerol:sn-glycerol-3-phosphate 3-phosphatidyltransferase | Glycerol-3-phosphate + CDP-1,2-diisotetradecanoylglycerol ⇌ CMP + Diisotetradecanoylphosphatidylglycerophosphate | cytosol | 2.7.8.5 | 2069 | -
rxn10267_c0: isotetradecanoyl-Phosphatidylglycerophosphate phosphohydrolase | H2O + Diisotetradecanoylphosphatidylglycerophosphate → Phosphate + H+ + Diisotetradecanoylphosphatidylglycerol | cytosol | 3.1.3.27 | 2604 | -
rxn09108_c0: Phosphatidylglycerol synthase (n-C12:0) | Glycerol-3-phosphate + CDP-1,2-didodecanoylglycerol ⇌ CMP + Phosphatidylglycerophosphate didodecanoyl | cytosol | 2.7.8.5 | 2069 | -
rxn09101_c0: phosphatidylglycerol phosphate phosphatase (n-C14:0) | H2O + Phosphatidylglycerophosphate didodecanoyl → Phosphate + H+ + Phosphatidylglycerol didodecanoyl | cytosol | 3.1.3.27 | 2604 | -
rxn09112_c0: Phosphatidylglycerol synthase (n-C16:1) | Glycerol-3-phosphate + CDP-1,2-dihexadec-9-enoylglycerol ⇌ CMP + Phosphatidylglycerophosphate dihexadec-9-enoyl | cytosol | 2.7.8.5 | 2069 | -
rxn09105_c0: phosphatidylglycerol phosphate phosphatase (n-C16:1) | H2O + Phosphatidylglycerophosphate dihexadec-9-enoyl → Phosphate + H+ + Phosphatidylglycerol dihexadec-9-enoyl | cytosol | 3.1.3.27 | 2604 | -
rxn08814_c0: Lysophospholipase L1 (2-acylglycerophosphoglycerol, n-C16:1) (periplasm) | H2O + 1-Acyl-sn-glycero-3-phosphoglycerol hexadec-9-enoyl ⇌ H+ + Glycerophosphoglycerol + hexadecenoate | cytosol | 3.1.1.5 | 465 or 1262 or 2939 | -
rxn08669_c0: Glycerophosphodiester phosphodiesterase (Glycerophosphoglycerol) | H2O + Glycerophosphoglycerol → H+ + Glycerol-3-phosphate + Glycerol | cytosol | 3.1.4.46 | 478 | -
rxn08845_c0: Lysophospholipase L2 (2-acylglycerophosphoglycerol, n-C12:0) | H2O + 2-Acyl-sn-glycero-3-phosphoglycerol dodecanoyl ⇌ H+ + ddca + Glycerophosphoglycerol | cytosol | 3.1.1.5 | 465 or 1262 or 2939 | -
rxn08803_c0: Lysophospholipase L1 (2-acylglycerophosphoethanolamine, n-C12:0) (periplasm) | H2O + 1-Acyl-sn-glycero-3-phosphoethanolamine dodecanoyl ⇌ H+ + Glycerophosphoethanolamine + ddca | cytosol | 3.1.1.5 | 465 or 1262 or 2939 | -
rxn08844_c0: Lysophospholipase L2 (2-acylglycerophosphoethanolamine, n-C18:1) | H2O + 2-Acyl-sn-glycero-3-phosphoethanolamine octadec-11-enoyl ⇌ H+ + Glycerophosphoethanolamine + octadecenoate | cytosol | 3.1.1.5 | 465 or 1262 or 2939 | -
rxn08843_c0: Lysophospholipase L2 (2-acylglycerophosphoethanolamine, n-C18:0) | H2O + 2-Acyl-sn-glycero-3-phosphoethanolamine (n-C18:0) ⇌ H+ + Glycerophosphoethanolamine + ocdca | cytosol | 3.1.1.5 | 465 or 1262 or 2939 | -
rxn08804_c0: Lysophospholipase L1 (2-acylglycerophosphoethanolamine, n-C14:0) (periplasm) | H2O + 1-Acyl-sn-glycero-3-phosphoethanolamine tetradecanoyl ⇌ H+ + Glycerophosphoethanolamine + Myristic acid | cytosol | 3.1.1.5 | 465 or 1262 or 2939 | -
rxn08806_c0: Lysophospholipase L1 (2-acylglycerophosphoethanolamine, n-C16:0) (periplasm) | H2O + 1-Acyl-sn-glycero-3-phosphoethanolamine hexadecanoyl ⇌ H+ + Palmitate + Glycerophosphoethanolamine | cytosol | 3.1.1.5 | 465 or 1262 or 2939 | -
rxn08813_c0: Lysophospholipase L1 (2-acylglycerophosphoglycerol, n-C16:0) (periplasm) | H2O + 1-Acyl-sn-glycero-3-phosphoglycerol hexadecanoyl ⇌ H+ + Palmitate + Glycerophosphoglycerol | cytosol | 3.1.1.5 | 465 or 1262 or 2939 | -
rxn08815_c0: Lysophospholipase L1 (2-acylglycerophosphoglycerol, n-C18:0) (periplasm) | H2O + 1-Acyl-sn-glycero-3-phosphoglycerol octadecanoyl ⇌ H+ + ocdca + Glycerophosphoglycerol | cytosol | 3.1.1.5 | 465 or 1262 or 2939 | -
rxn09128_c0: Phospholipase A1 (phosphatidate, n-C18:0) (periplasm) | H2O + 1,2-dioctadecanoyl-sn-glycerol 3-phosphate ⇌ H+ + ocdca + 2-octadecanoyl-sn-glycerol 3-phosphate | cytosol | 3.1.1.32 | 2676 | -
rxn08850_c0: Lysophospholipase L2 (2-acylglycerophosphoglycerol, n-C18:0) | H2O + 2-Acyl-sn-glycero-3-phosphoglycerol octadecanoyl ⇌ H+ + ocdca + Glycerophosphoglycerol | cytosol | 3.1.1.5 | 465 or 1262 or 2939 | -
rxn08812_c0: Lysophospholipase L1 (2-acylglycerophosphoglycerol, n-C14:1) (periplasm) | H2O + 1-Acyl-sn-glycero-3-phosphoglycerol tetradec-7-enoyl ⇌ H+ + Glycerophosphoglycerol + tetradecenoate | cytosol | 3.1.1.5 | 465 or 1262 or 2939 | -
rxn08846_c0: Lysophospholipase L2 (2-acylglycerophosphoglycerol, n-C14:0) | H2O + 2-Acyl-sn-glycero-3-phosphoglycerol tetradecanoyl ⇌ H+ + Glycerophosphoglycerol + Myristic acid | cytosol | 3.1.1.5 | 465 or 1262 or 2939 | -
rxn08851_c0: Lysophospholipase L2 (2-acylglycerophosphoglycerol, n-C18:1) | H2O + 2-Acyl-sn-glycero-3-phosphoglycerol octadec-11-enoyl ⇌ H+ + Glycerophosphoglycerol + octadecenoate | cytosol | 3.1.1.5 | 465 or 1262 or 2939 | -
rxn08810_c0: Lysophospholipase L1 (2-acylglycerophosphoglycerol, n-C12:0) (periplasm) | H2O + 1-Acyl-sn-glycero-3-phosphoglycerol dodecanoyl ⇌ H+ + ddca + Glycerophosphoglycerol | cytosol | 3.1.1.5 | 465 or 1262 or 2939 | -
rxn08811_c0: Lysophospholipase L1 (2-acylglycerophosphoglycerol, n-C14:0) (periplasm) | H2O + 1-Acyl-sn-glycero-3-phosphoglycerol tetradecanoyl ⇌ H+ + Glycerophosphoglycerol + Myristic acid | cytosol | 3.1.1.5 | 465 or 1262 or 2939 | -
rxn08816_c0: Lysophospholipase L1 (2-acylglycerophosphoglycerol, n-C18:1) (periplasm) | H2O + 1-Acyl-sn-glycero-3-phosphoglycerol octadec-11-enoyl ⇌ H+ + Glycerophosphoglycerol + octadecenoate | cytosol | 3.1.1.5 | 465 or 1262 or 2939 | -
rxn08849_c0: Lysophospholipase L2 (2-acylglycerophosphoglycerol, n-C16:1) | H2O + 2-Acyl-sn-glycero-3-phosphoglycerol hexadec-9-enoyl ⇌ H+ + Glycerophosphoglycerol + hexadecenoate | cytosol | 3.1.1.5 | 465 or 1262 or 2939 | -
rxn09450_c0: fatty-acid--CoA ligase (hexadecenoate), peroxisomal | ATP + CoA + hexadecenoate → PPi + AMP + Hexadecenoyl-CoA | cytosol | - | 2502 or 3251 or 2279 or 2454 or 744 or 2455 or 781 | -
rxn08842_c0: Lysophospholipase L2 (2-acylglycerophosphoethanolamine, n-C16:1) | H2O + 2-Acyl-sn-glycero-3-phosphoethanolamine hexadec-9-enoyl ⇌ H+ + Glycerophosphoethanolamine + hexadecenoate | cytosol | 3.1.1.5 | 465 or 1262 or 2939 | -
rxn08805_c0: Lysophospholipase L1 (2-acylglycerophosphoethanolamine, n-C14:1) (periplasm) | H2O + 1-Acyl-sn-glycero-3-phosphoethanolamine tetradec-7-enoyl ⇌ H+ + Glycerophosphoethanolamine + tetradecenoate | cytosol | 3.1.1.5 | 465 or 1262 or 2939 | -
rxn09448_c0: fatty-acid--CoA ligase (octadecenoate) | ATP + CoA + octadecenoate → PPi + AMP + Octadecenoyl-CoA | cytosol | - | 2502 or 3251 or 2279 or 2454 or 744 or 2455 or 781 | -
rxn12637_c0: aminopeptidase | H2O + gly-asp-L ⇌ Glycine + L-Aspartate | cytosol | 3.4.13.18 | 1614 or 1614 or 3567 or 2371 or 1948 or 977 or 3092 or 3178 | -
rxn12846_c0: Gly-Phe aminopeptidase | H2O + Gly-Phe ⇌ Glycine + L-Phenylalanine | cytosol | 3.4.11.2 | 1614 or 1614 or 3567 or 2371 or 1948 or 977 or 3092 or 3178 | -
rxn12641_c0: aminopeptidase | H2O + L-alanylglycine ⇌ Glycine + L-Alanine | cytosol | 3.4.13.18 | 1614 or 1614 or 3567 or 2371 or 1948 or 977 or 3092 or 3178 | -
rxn12847_c0: Gly-Try aminopeptidase | H2O + Gly-Tyr ⇌ Glycine + L-Tyrosine | cytosol | 3.4.11.2 | 1614 or 1614 or 3567 or 2371 or 1948 or 977 or 3092 or 3178 | -
rxn12646_c0: aminopeptidase | H2O + Gly-Gln ⇌ Glycine + L-Glutamine | cytosol | 3.4.13.18 | 1614 or 1614 or 3567 or 2371 or 1948 or 977 or 3092 or 3178 | -
rxn12844_c0: Gly-Cys aminopeptidase | H2O + Gly-Cys ⇌ Glycine + L-Cysteine | cytosol | 3.4.11.2 | 1614 or 1614 or 3567 or 2371 or 1948 or 977 or 3092 or 3178 | -
rxn12634_c0: methionyl aminopeptidase | H2O + gly-glu-L ⇌ L-Glutamate + Glycine | cytosol | - | 1614 or 1614 or 3567 or 2371 or 1948 or 977 or 3092 or 3178 | -
rxn01210_c0: 10-Formyltetrahydrofolate:L-glutamate ligase (ADP-forming) | ATP + L-Glutamate + 10-Formyltetrahydrofolate → ADP + Phosphate + H+ + 10-Formyl-THF-L-glutamate | cytosol | 6.3.2.12, 6.3.2.17 | 2442 and 2442 | -